A KEGG organism pathway
Organism: Aureimonas sp. SA4125 (Prokaryotes > Bacteria > Alphaproteobacteria > Aureimonas)
Genes are placed on KEGG's reference pathway by orthology. The organism may not use every step.

Reaction sequence 1:
1) Nitrate => Nitrite. Nitrite + Acceptor + H2O <=> Nitrate + Reduced acceptor (R00798, EC 1.7.99.-). Catalysed by assimilatory nitrate reductase catalytic subunit: Sa4125_21320.
2) Nitrite => Ammonia. Ammonia + 3 NAD+ + 2 H2O <=> Nitrite + 3 NADH + 3 H+ (R00787, EC 1.7.1.4). Catalysed by nitrite reductase [NAD(P)H] small subunit: Sa4125_21310; nitrite reductase [NAD(P)H] large subunit: nirB (Sa4125_21300). Alternatively: Ammonia + 3 NADP+ + 2 H2O <=> Nitrite + 3 NADPH + 3 H+ (R00789, EC 1.7.1.4). Catalysed by nitrite reductase [NAD(P)H] small subunit: Sa4125_21310; nitrite reductase [NAD(P)H] large subunit: nirB.

Reaction sequence 2:
1) Nitrate => Nitrite. Reaction R00798 (Sa4125_21320), as in step 1 of reaction sequence 1.
2) Nitrite => Nitric oxide. Nitric oxide + H2O + Ferricytochrome c <=> Nitrite + Ferrocytochrome c + H+ (R00783, EC 1.7.2.1). Catalysed by nitrite reductase (NO-forming): Sa4125_29510. Alternatively: Nitric oxide + H2O + Oxidized azurin <=> Nitrite + Reduced azurin + H+ (R00785, EC 1.7.2.1). Catalysed by nitrite reductase (NO-forming): Sa4125_29510.
3) Nitric oxide => Nitrous oxide. 2 Nitric oxide + 2 Ferrocytochrome c + 2 H+ <=> Nitrous oxide + 2 Ferricytochrome c + H2O (R00294, EC 1.7.2.5). Catalysed by nitric oxide reductase subunit C: norC (Sa4125_29310); nitric oxide reductase subunit B: norB (Sa4125_29300).
4) Nitrous oxide => Nitrogen. Nitrogen + 2 Ferricytochrome c + H2O <=> Nitrous oxide + 2 Ferrocytochrome c + 2 H+ (R02804, EC 1.7.2.4). Catalysed by nitrous-oxide reductase: nosZ (Sa4125_29400).

Name of this pathway: Nitrogen cycle - Aureimonas sp. SA4125
KEGG pathway auz01310
Class: Pathway map

Modules complete in this genome:
Assimilatory nitrate reduction, nitrate => ammonia (M00531)
